One subsystem of blankName (kaist-sbml/BtaSBML2964), a genome-scale metabolic model of Homo sapiens: 4193 reactions and 608 genes (part 10 of 19).

- K+ [cytosol] -> K+ [extracellular]. MAR05433, encoded by (ABCC8 and KCNJ8) or (ABCC9 and KCNJ8) or (ABCC8 and KCNJ11) or (ABCC9 and KCNJ11).
- 2 Na+ [extracellular] + taurolithocholate [extracellular] -> 2 Na+ [cytosol] + taurolithocholate [cytosol]. MAR05435, encoded by SLC10A1 or SLC10A2. PMID 11076396, 11819755, 17404808, 6384004.
- taurolithocholate [cytosol] <-> taurolithocholate [peroxisome]. Transprot of Taurolithocholate, Peroxisomal, no gene assigned.
- glycolithocholate [extracellular] + 2 Na+ [extracellular] -> glycolithocholate [cytosol] + 2 Na+ [cytosol]. MAR05436, encoded by SLC10A1 or SLC10A2. PMID 11076396, 11819755, 17404808, 6384004.
- 2 Na+ [extracellular] + tauroursodeoxycholate [extracellular] -> 2 Na+ [cytosol] + tauroursodeoxycholate [cytosol]. MAR05437, encoded by SLC10A1 or SLC10A2. PMID 11076396, 11819755, 17404808, 6384004.
- glycoursodeoxycholate [extracellular] + 2 Na+ [extracellular] -> glycoursodeoxycholate [cytosol] + 2 Na+ [cytosol]. MAR05438, encoded by SLC10A1 or SLC10A2. PMID 11076396, 11819755, 17404808, 6384004.
- bilirubin [extracellular] -> bilirubin [cytosol]. MAR05440, no gene assigned. PMID 12883891, 12856180, 11023036, 1554704, 18021224, 4553030, 793184, 8725559, 8781017, 12739169.
- citrate [extracellular] + H+ [extracellular] -> citrate [cytosol] + H+ [cytosol]. MAR05993, no gene assigned.
- citrate [extracellular] + Na+ [extracellular] -> citrate [cytosol] + Na+ [cytosol]. MAR05994, encoded by SLC13A2 or SLC13A5.
- citrate [extracellular] + 2 Na+ [extracellular] -> citrate [cytosol] + 2 Na+ [cytosol]. MAR05995, encoded by SLC13A2.
- citrate [extracellular] + 3 Na+ [extracellular] -> citrate [cytosol] + 3 Na+ [cytosol]. MAR05996, encoded by SLC7A6 or SLC13A3. PMID 12739168, 12915942.
- citrate [extracellular] + 4 Na+ [extracellular] -> citrate [cytosol] + 4 Na+ [cytosol]. MAR05997, encoded by SLC13A5. PMID 12915942.
- Na+ [extracellular] + Pi [extracellular] -> Na+ [cytosol] + Pi [cytosol]. MAR06057, encoded by SLC17A1. PMID 12811560.
- prostaglandin F2alpha [extracellular] -> prostaglandin F2alpha [cytosol]. MAR06247, encoded by SLC22A2 or SLC22A3 or SLCO2A1 or SLC22A1. PMID 12883891, 12856180, 11023036, 1554704, 18021224, 4553030, 793184, 8725559, 8781017, 12739169.
- prostaglandin D2 [extracellular] -> prostaglandin D2 [cytosol]. MAR06266, encoded by SLCO2A1. PMID 12883891, 12856180, 11023036, 1554704, 18021224, 4553030, 793184, 8725559, 8781017, 12739169.
- ATP [cytosol] + H2O [cytosol] + lipoic acid [extracellular] + 2 Na+ [extracellular] -> ADP [cytosol] + H+ [cytosol] + lipoic acid [cytosol] + 2 Na+ [cytosol] + Pi [cytosol]. MAR06406, encoded by SLC5A6. PMID 16415531.
- alpha-tocotrienol [cytosol] <-> alpha-tocotrienol [extracellular]. MAR06424, no gene assigned.
- gamma-tocotrienol [extracellular] -> gamma-tocotrienol [cytosol]. MAR06439, no gene assigned.
- gamma-tocotrienol [cytosol] <-> gamma-tocotrienol [endoplasmic reticulum]. MAR06440, no gene assigned.
- gamma-tocopherol [cytosol] <-> gamma-tocopherol [extracellular]. MAR06462, no gene assigned.
- alpha-tocopherol [cytosol] <-> alpha-tocopherol [extracellular]. MAR06474, encoded by NPC1L1 and SCARB1.
- FAD [cytosol] <-> FAD [extracellular]. MAR06512, encoded by MTREX or PHPT1 or MTMR1 or PLPP1 or TRNT1 or MTMR2 or SGPP1 or MTMR6 or PLPP2 or PLPP3 or SGPP2. PMID 14977409, 17466261.
- hydrogen-cyanide [cytosol] <-> hydrogen-cyanide [extracellular]. MAR06516, no gene assigned.
- retinol [extracellular] -> retinol [cytosol]. MAR06628, encoded by (RBP1 and STRA6 and RBP4) or (RBP2 and STRA6 and RBP4).
- retinol [cytosol] <-> retinol [endoplasmic reticulum]. MAR06629, no gene assigned.
- benzo[a]pyrene [extracellular] -> benzo[a]pyrene [cytosol]. MAR07109, no gene assigned.
- naphthalene [extracellular] -> naphthalene [cytosol]. MAR07111, no gene assigned.
- aflatoxin B1 [extracellular] -> aflatoxin B1 [cytosol]. MAR07113, no gene assigned.
- trichloroethene [extracellular] -> trichloroethene [cytosol]. MAR07115, no gene assigned.
- bromobenzene [extracellular] -> bromobenzene [cytosol]. MAR07117, no gene assigned.
- 7,12-dimethylbenz[a]anthracene [extracellular] -> 7,12-dimethylbenz[a]anthracene [cytosol]. MAR07119, no gene assigned.
- 4-(n-nitrosomethylamino)-1-(3-pyridyl)-1-butanone [extracellular] -> 4-(n-nitrosomethylamino)-1-(3-pyridyl)-1-butanone [cytosol]. MAR07121, no gene assigned.
- 1-nitronaphthalene [extracellular] -> 1-nitronaphthalene [cytosol]. MAR07123, no gene assigned.
- 1,1-dichloroethylene [extracellular] -> 1,1-dichloroethylene [cytosol]. MAR07125, no gene assigned.
- 1,2-dibromoethane [extracellular] -> 1,2-dibromoethane [cytosol]. MAR07127, no gene assigned.
- heparan sulfate proteoglycan [Golgi apparatus] -> heparan sulfate proteoglycan [extracellular]. MAR07223, no gene assigned.
- heparan sulfate proteoglycan [extracellular] -> heparan sulfate proteoglycan [lysosome]. MAR07224, no gene assigned.
- xylitol [cytosol] <-> xylitol [extracellular]. MAR07253, no gene assigned.
- keratan sulfate I [Golgi apparatus] -> keratan sulfate I [extracellular]. MAR07372, no gene assigned.
- keratan sulfate I [extracellular] -> keratan sulfate I [lysosome]. MAR07374, no gene assigned.
- keratan sulfate II (core 2-linked) [Golgi apparatus] -> keratan sulfate II (core 2-linked) [extracellular]. MAR07453, no gene assigned.
- keratan sulfate II (core 2-linked) [extracellular] -> keratan sulfate II (core 2-linked) [lysosome]. MAR07454, no gene assigned.
- keratan sulfate II (core 4-linked) [Golgi apparatus] -> keratan sulfate II (core 4-linked) [extracellular]. MAR07482, no gene assigned.
- keratan sulfate II (core 4-linked) [extracellular] -> keratan sulfate II (core 4-linked) [lysosome]. MAR07483, no gene assigned.
- chondroitin sulfate A (GalNAc4S-GlcA) proteoglycan [Golgi apparatus] -> chondroitin sulfate A (GalNAc4S-GlcA) proteoglycan [extracellular]. MAR07499, encoded by SLC29A2.
- chondroitin sulfate A (GalNAc4S-GlcA) proteoglycan [extracellular] -> chondroitin sulfate A (GalNAc4S-GlcA) proteoglycan [lysosome]. MAR07500, no gene assigned.
- chondroitin sulfate B - dermatan sulfate (IdoA2S-GalNAc4S) proteoglycan [Golgi apparatus] -> chondroitin sulfate B - dermatan sulfate (IdoA2S-GalNAc4S) proteoglycan [extracellular]. MAR07511, no gene assigned.
- chondroitin sulfate B - dermatan sulfate (IdoA2S-GalNAc4S) proteoglycan [extracellular] -> chondroitin sulfate B - dermatan sulfate (IdoA2S-GalNAc4S) proteoglycan [lysosome]. MAR07512, no gene assigned.
- chondroitin sulfate C (GalNAc6S-GlcA) proteoglycan [Golgi apparatus] -> chondroitin sulfate C (GalNAc6S-GlcA) proteoglycan [extracellular]. MAR07523, no gene assigned.
- chondroitin sulfate C (GalNAc6S-GlcA) proteoglycan [extracellular] -> chondroitin sulfate C (GalNAc6S-GlcA) proteoglycan [lysosome]. MAR07524, no gene assigned.
- chondroitin sulfate D (GlcNAc6S-GlcA2S) proteoglycan [Golgi apparatus] -> chondroitin sulfate D (GlcNAc6S-GlcA2S) proteoglycan [extracellular]. MAR07539, no gene assigned.
- chondroitin sulfate D (GlcNAc6S-GlcA2S) proteoglycan [extracellular] -> chondroitin sulfate D (GlcNAc6S-GlcA2S) proteoglycan [lysosome]. MAR07540, no gene assigned.
- chondroitin sulfate E (GalNAc4,6diS-GlcA) proteoglycan [Golgi apparatus] -> chondroitin sulfate E (GalNAc4,6diS-GlcA) proteoglycan [extracellular]. MAR07555, no gene assigned.
- chondroitin sulfate E (GalNAc4,6diS-GlcA) proteoglycan [extracellular] -> chondroitin sulfate E (GalNAc4,6diS-GlcA) proteoglycan [lysosome]. MAR07556, no gene assigned.
- PA6 [Golgi apparatus] -> PA6 [extracellular]. MAR07579, no gene assigned.
- PA6 [extracellular] -> PA6 [lysosome]. MAR07581, no gene assigned.
- n2m2nmasn [Golgi apparatus] <-> n2m2nmasn [extracellular]. MAR07583, no gene assigned.
- n2m2nmasn [extracellular] -> n2m2nmasn [lysosome]. MAR07584, no gene assigned.
- 2-acetyl-1-alkyl-sn-glycero-3-phosphocholine [cytosol] <-> 2-acetyl-1-alkyl-sn-glycero-3-phosphocholine [extracellular]. MAR07608, no gene assigned.
- 1-organyl-2-lyso-sn-glycero-3-phosphocholine [cytosol] <-> 1-organyl-2-lyso-sn-glycero-3-phosphocholine [extracellular]. MAR07609, no gene assigned.
- 3 5-hydroxy-L-tryptophan [cytosol] + 2 ATP [cytosol] + 2 H2O [cytosol] -> 3 5-hydroxy-L-tryptophan [extracellular] + 2 ADP [cytosol] + 2 H+ [cytosol] + 2 Pi [cytosol]. MAR07634, encoded by SLC18A1 or SLC18A2.
- 3 adrenaline [cytosol] + 2 ATP [cytosol] + 2 H2O [cytosol] -> 2 ADP [cytosol] + 3 adrenaline [extracellular] + 2 H+ [cytosol] + 2 Pi [cytosol]. MAR07635, encoded by SLC18A1 or SLC18A2.
- adrenaline [cytosol] <-> adrenaline [extracellular]. MAR09192, encoded by SLC22A2 or SLC29A4 or SLC22A1.
- apoC-lys [cytosol] <-> apoC-lys [extracellular]. MAR07660, no gene assigned.
- 1-methylnicotinamide [cytosol] + ATP [cytosol] + H2O [cytosol] -> 1-methylnicotinamide [extracellular] + ADP [cytosol] + H+ [cytosol] + Pi [cytosol]. MAR07679, no gene assigned.
- 1-methylnicotinamide [cytosol] <-> 1-methylnicotinamide [extracellular]. MAR09618, encoded by SLC22A2 or SLC22A1.
- cys-gly [extracellular] + 2 H+ [extracellular] -> cys-gly [cytosol] + 2 H+ [cytosol]. MAR07680, encoded by SLC15A1 or SLC15A2.
- PNP [cytosol] <-> PNP [extracellular]. MAR07690, no gene assigned.
- ATP [cytosol] + cAMP [cytosol] + H2O [cytosol] -> ADP [cytosol] + cAMP [extracellular] + H+ [cytosol] + Pi [cytosol]. MAR07691, encoded by ABCC5 or ABCC11 or ABCC4.
- ATP [cytosol] + cGMP [cytosol] + H2O [cytosol] -> ADP [cytosol] + cGMP [extracellular] + H+ [cytosol] + Pi [cytosol]. MAR07692, encoded by ABCC5 or ABCC11 or ABCC4.
- heme [cytosol] <-> heme [extracellular]. MAR07735, encoded by SLC46A1. PMID 17129779.
- NAD+ [cytosol] -> NAD+ [extracellular]. MAR07774, no gene assigned.
- ADP [cytosol] -> ADP [extracellular]. MAR07781, no gene assigned.
- CTP [cytosol] -> CTP [extracellular]. MAR07787, no gene assigned.
- CO [cytosol] <-> CO [extracellular]. MAR07798, no gene assigned.
- ethanolamine [cytosol] <-> ethanolamine [extracellular]. MAR07896, no gene assigned.
- ITP [cytosol] <-> ITP [extracellular]. MAR07898, no gene assigned.
- dITP [cytosol] <-> dITP [extracellular]. MAR07900, no gene assigned.
- hemoglobin [cytosol] <-> hemoglobin [extracellular]. MAR07901, no gene assigned. PMID 12883891, 12856180, 11023036, 1554704, 18021224, 4553030, 793184, 8725559, 8781017, 12739169.
- Na+ [extracellular] + selenate [extracellular] -> Na+ [cytosol] + selenate [cytosol]. MAR07904, encoded by SLC13A1.
- ADP-ribose [cytosol] <-> ADP-ribose [extracellular]. MAR07905, encoded by CD38.
- dihydroneopterin [cytosol] <-> dihydroneopterin [extracellular]. MAR07906, no gene assigned.
- 6beta-hydroxytestosterone [cytosol] <-> 6beta-hydroxytestosterone [extracellular]. MAR07961, no gene assigned.
- ATP [cytosol] + estrone-glucuronide [cytosol] + H2O [cytosol] -> ADP [cytosol] + estrone-glucuronide [extracellular] + H+ [cytosol] + Pi [cytosol]. MAR07964, encoded by ABCC3.
- androsterone-glucuronide [cytosol] + ATP [cytosol] + H2O [cytosol] -> ADP [cytosol] + androsterone-glucuronide [extracellular] + H+ [cytosol] + Pi [cytosol]. MAR07967, encoded by ABCC1.
- 5alpha-dihydrotestosterone-sulfate [cytosol] <-> 5alpha-dihydrotestosterone-sulfate [extracellular]. MAR07975, no gene assigned.
- testosterone sulfate [cytosol] <-> testosterone sulfate [extracellular]. MAR07979, no gene assigned.
- ATP [cytosol] + etiocholan-3alpha-ol-17-one 3-glucuronide [cytosol] + H2O [cytosol] -> ADP [cytosol] + etiocholan-3alpha-ol-17-one 3-glucuronide [extracellular] + H+ [cytosol] + Pi [cytosol]. MAR07982, encoded by ABCC1.
- 16-glucuronide-estriol [cytosol] + ATP [cytosol] + H2O [cytosol] -> 16-glucuronide-estriol [extracellular] + ADP [cytosol] + H+ [cytosol] + Pi [cytosol]. MAR07986, encoded by ABCC1.
- 5alpha-dihydrotestosterone-glucuronide [cytosol] + ATP [cytosol] + H2O [cytosol] -> 5alpha-dihydrotestosterone-glucuronide [extracellular] + ADP [cytosol] + H+ [cytosol] + Pi [cytosol]. MAR07990, encoded by ABCC1.
- vitamin D2 [cytosol] <-> vitamin D2 [extracellular]. MAR07994, no gene assigned.
- 25-hydroxyvitamin D2 [cytosol] <-> 25-hydroxyvitamin D2 [extracellular]. MAR07997, no gene assigned.
- calcidiol [cytosol] <-> calcidiol [extracellular]. MAR08010, no gene assigned.
- [protein]-L-lysine [cytosol] <-> [protein]-L-lysine [extracellular]. MAR08023, no gene assigned.
- [protein]-L-lysine [extracellular] <-> [protein]-L-lysine [nucleus]. Peptide (Lysine) Nuclear Transport via Diffusion (EC 3.1.4.17), no gene assigned.
- [protein]-L-lysine [cytosol] <-> [protein]-L-lysine [nucleus]. MAR08024, no gene assigned.
- debrisoquin [cytosol] <-> debrisoquin [extracellular]. MAR08031, encoded by SLC22A2.
- 4-hydroxy-debrisoquine [cytosol] <-> 4-hydroxy-debrisoquine [extracellular]. MAR08033, no gene assigned.
- 4-nitrocatechol [cytosol] <-> 4-nitrocatechol [extracellular]. MAR08035, no gene assigned.
- coumarin [cytosol] <-> coumarin [extracellular]. MAR08039, no gene assigned.
- umbelliferone [cytosol] <-> umbelliferone [extracellular]. MAR08041, no gene assigned.
- antipyrine [cytosol] <-> antipyrine [extracellular]. MAR08042, no gene assigned.
- edaravone [cytosol] <-> edaravone [extracellular]. MAR08044, no gene assigned.
- omeprazole [cytosol] <-> omeprazole [extracellular]. MAR08045, no gene assigned.
- 5-hydroxy-omeprazole [cytosol] <-> 5-hydroxy-omeprazole [extracellular]. MAR08047, no gene assigned.
- paclitaxel [cytosol] <-> paclitaxel [extracellular]. MAR08048, no gene assigned.
- 6-hydroxypaclitaxel [cytosol] <-> 6-hydroxypaclitaxel [extracellular]. MAR08050, no gene assigned.
- tolbutamide [cytosol] <-> tolbutamide [extracellular]. MAR08051, no gene assigned.
- 4-hydroxy-tolbutamide [cytosol] <-> 4-hydroxy-tolbutamide [extracellular]. MAR08053, no gene assigned.
- nifedipine [cytosol] <-> nifedipine [extracellular]. MAR08054, no gene assigned.
- hydroxy-nifedipine [cytosol] <-> hydroxy-nifedipine [extracellular]. MAR08056, no gene assigned.
- ebastine [cytosol] <-> ebastine [extracellular]. MAR08057, no gene assigned.
- hydroxylated-ebastine [cytosol] <-> hydroxylated-ebastine [extracellular]. MAR08061, no gene assigned.
- deoxyribose [cytosol] <-> deoxyribose [extracellular]. MAR08073, no gene assigned.
- 2-methylcitrate [cytosol] <-> 2-methylcitrate [extracellular]. MAR08079, no gene assigned.
- 3,4-dihydroxyphenylethyleneglycol [cytosol] <-> 3,4-dihydroxyphenylethyleneglycol [extracellular]. MAR08080, no gene assigned.
- norepinephrine sulfate [cytosol] -> norepinephrine sulfate [extracellular]. MAR08095, no gene assigned.
- 4-nitrophenyl-sulfate [cytosol] <-> 4-nitrophenyl-sulfate [extracellular]. MAR08101, no gene assigned.
- 4-pyridoxate [cytosol] + ATP [cytosol] + H2O [cytosol] -> 4-pyridoxate [extracellular] + ADP [cytosol] + H+ [cytosol] + Pi [cytosol]. MAR08103, no gene assigned.
- 5-alpha-dihydrotestosterone [cytosol] <-> 5-alpha-dihydrotestosterone [extracellular]. MAR08104, no gene assigned.
- gal-glcnac-gal-globoside [cytosol] <-> gal-glcnac-gal-globoside [extracellular]. MAR08154, no gene assigned.
- sialyl(1,3)-sialyl(2,6)-galactosylgloboside [cytosol] <-> sialyl(1,3)-sialyl(2,6)-galactosylgloboside [extracellular]. MAR08158, no gene assigned.
- sialyl(2,3)-sialyl(2,6)-galactosylgloboside [cytosol] <-> sialyl(2,3)-sialyl(2,6)-galactosylgloboside [extracellular]. MAR08161, no gene assigned.
- disialylgalactosylgloboside [cytosol] <-> disialylgalactosylgloboside [extracellular]. MAR08164, no gene assigned.
- digalactosylceramidesulfate [cytosol] <-> digalactosylceramidesulfate [extracellular]. MAR08214, no gene assigned.
- fucosyl-galactosylgloboside [cytosol] <-> fucosyl-galactosylgloboside [extracellular]. MAR08223, no gene assigned.
- acetyl-CoA [cytosol] <-> acetyl-CoA [Golgi apparatus]. MAR08225, encoded by SLC33A1.
- 9-O-acetylated-GD3 [cytosol] <-> 9-O-acetylated-GD3 [extracellular]. MAR08229, no gene assigned.
- 9-O-acetylated-GT3 [cytosol] <-> 9-O-acetylated-GT3 [extracellular]. MAR08231, no gene assigned.
- sphinganine-1-phosphate [cytosol] <-> sphinganine-1-phosphate [extracellular]. MAR08240, no gene assigned.
- sphingosylphosphorylcholine [cytosol] <-> sphingosylphosphorylcholine [extracellular]. MAR08247, no gene assigned.
- galgalgalthcrm heparan sulfate [cytosol] <-> galgalgalthcrm heparan sulfate [extracellular]. MAR08253, no gene assigned.
- fucacgalfucgalacglcgalgluside heparan sulfate [cytosol] <-> fucacgalfucgalacglcgalgluside heparan sulfate [extracellular]. MAR08266, no gene assigned.
- fucgalfucgalacglcgalgluside heparan sulfate [cytosol] <-> fucgalfucgalacglcgalgluside heparan sulfate [extracellular]. MAR08270, no gene assigned.
- glycolipid [cytosol] <-> glycolipid [extracellular]. MAR08273, no gene assigned.
- galfuc12gal14acglcgalgluside heparan sulfate [cytosol] <-> galfuc12gal14acglcgalgluside heparan sulfate [extracellular]. MAR08283, no gene assigned.
- type III A glycolipid [cytosol] <-> type III A glycolipid [extracellular]. MAR08290, no gene assigned.
- type IIIAb [cytosol] <-> type IIIAb [extracellular]. MAR08297, no gene assigned.
- galfucgalacglcgal14acglcgalgluside heparan sulfate [cytosol] <-> galfucgalacglcgal14acglcgalgluside heparan sulfate [extracellular]. MAR08300, no gene assigned.
- galgalfucfucgalacglcgalacglcgal14acglcgalgluside heparan sulfate [cytosol] <-> galgalfucfucgalacglcgalacglcgal14acglcgalgluside heparan sulfate [extracellular]. MAR08304, no gene assigned.
- fucfucfucgalacglc13galacglcgal14acglcgalgluside heparan sulfate [cytosol] <-> fucfucfucgalacglc13galacglcgal14acglcgalgluside heparan sulfate [extracellular]. MAR08311, no gene assigned.
- fucfuc132galacglcgal14acglcgalgluside heparan sulfate [cytosol] <-> fucfuc132galacglcgal14acglcgalgluside heparan sulfate [extracellular]. MAR08313, no gene assigned.
- fucfucfucgalacglcgal14acglcgalgluside heparan sulfate [cytosol] <-> fucfucfucgalacglcgal14acglcgalgluside heparan sulfate [extracellular]. MAR08315, no gene assigned.
- IV3Neu5Ac,III4Fuc-Lc4Cer [cytosol] <-> IV3Neu5Ac,III4Fuc-Lc4Cer [extracellular]. MAR08321, no gene assigned.
- lacto-N-fucopentaosyl-III-ceramide [cytosol] <-> lacto-N-fucopentaosyl-III-ceramide [extracellular]. MAR08324, no gene assigned.
- 3,8-LD1 [cytosol] <-> 3,8-LD1 [extracellular]. MAR08329, no gene assigned.
- III3Fuc-nLc6Cer [cytosol] <-> III3Fuc-nLc6Cer [extracellular]. MAR08336, no gene assigned.
- VI3NeuAc-nLc6Cer [cytosol] <-> VI3NeuAc-nLc6Cer [extracellular]. MAR08339, no gene assigned.
- L-arabinose [cytosol] <-> L-arabinose [extracellular]. MAR08340, no gene assigned.
- L-arabitol [cytosol] -> L-arabitol [extracellular]. MAR08343, no gene assigned.
- chitin-component [cytosol] <-> chitin-component [extracellular]. MAR08374, no gene assigned.
- H2O2 [cytosol] <-> H2O2 [extracellular]. MAR08408, no gene assigned.
- 2,6-dimethylheptanoyl-carnitine [cytosol] <-> 2,6-dimethylheptanoyl-carnitine [extracellular]. MAR08420, no gene assigned.
- 1-alkyl-2-lysoglycerol-3-phosphocholine [cytosol] <-> 1-alkyl-2-lysoglycerol-3-phosphocholine [extracellular]. MAR08520, no gene assigned.
- tyramine-O-sulfate [cytosol] -> tyramine-O-sulfate [extracellular]. MAR08536, no gene assigned.
- maltodecaose [cytosol] <-> maltodecaose [extracellular]. MAR08567, no gene assigned.
- maltose [cytosol] <-> maltose [extracellular]. MAR08586, encoded by SLC2A3.
- androsterone [cytosol] <-> androsterone [extracellular]. MAR08593, no gene assigned.
- limonene [cytosol] <-> limonene [extracellular]. MAR08595, no gene assigned.
- (-)-trans-carveol [cytosol] <-> (-)-trans-carveol [extracellular]. MAR08597, no gene assigned.
- perillyl alcohol [cytosol] <-> perillyl alcohol [extracellular]. MAR08599, no gene assigned.
- (+)-alpha-pinene [cytosol] <-> (+)-alpha-pinene [extracellular]. MAR08600, no gene assigned.
- alpha-pinene-oxide [cytosol] <-> alpha-pinene-oxide [extracellular]. MAR08602, no gene assigned.
- aquacob(III)alamin [extracellular] -> aquacob(III)alamin [cytosol]. MAR08612, no gene assigned.
- cytosine [cytosol] <-> cytosine [extracellular]. MAR08636, encoded by SLC29A2.
- cortisol [cytosol] <-> cortisol [extracellular]. MAR08678, no gene assigned.
- corticosterone [cytosol] <-> corticosterone [extracellular]. MAR08679, no gene assigned.
- 3-mercaptolactate-cysteine-disulfide [cytosol] -> 3-mercaptolactate-cysteine-disulfide [extracellular]. MAR08686, no gene assigned.
- beta-carotene [cytosol] <-> beta-carotene [extracellular]. MAR08696, no gene assigned.
- dopamine-3-O-sulfate [cytosol] -> dopamine-3-O-sulfate [extracellular]. MAR08723, no gene assigned.
- 3 Na+ [extracellular] + selenate [extracellular] -> 3 Na+ [cytosol] + selenate [cytosol]. MAR08732, encoded by SLC13A1.
- D-tagatose [extracellular] -> D-tagatose [cytosol]. MAR08760, no gene assigned.
- phenylacetylglutamine [cytosol] <-> phenylacetylglutamine [extracellular]. MAR08797, no gene assigned.
- dehydroascorbic acid [cytosol] <-> dehydroascorbic acid [extracellular]. MAR08846, encoded by SLC2A3 or SLC2A1 or SLC2A4.
- 3,5,3-triiodothyronine-4-sulfate [cytosol] -> 3,5,3-triiodothyronine-4-sulfate [extracellular]. MAR08849, no gene assigned.
- ATP [cytosol] + H2O [cytosol] + testosterone glucuronide [cytosol] -> ADP [cytosol] + H+ [cytosol] + Pi [cytosol] + testosterone glucuronide [extracellular]. MAR08850, encoded by ABCC1.
- testosterone [cytosol] <-> testosterone [extracellular]. MAR08852, no gene assigned.
- 3 Na+ [extracellular] + thiosulfate [extracellular] -> 3 Na+ [cytosol] + thiosulfate [cytosol]. MAR08853, encoded by SLC13A1.
- thromboxane A2 [cytosol] <-> thromboxane A2 [extracellular]. MAR08854, no gene assigned.
- 12-hydroxydodecanoic acid [cytosol] <-> 12-hydroxydodecanoic acid [extracellular]. MAR08863, no gene assigned.
- 14-hydroxytetradecanoic acid [cytosol] <-> 14-hydroxytetradecanoic acid [extracellular]. MAR08864, no gene assigned.
- 16-hydroxyhexadecanoic acid [cytosol] <-> 16-hydroxyhexadecanoic acid [extracellular]. MAR08865, no gene assigned.
- 19-hydroxytestosterone [cytosol] <-> 19-hydroxytestosterone [extracellular]. MAR08866, no gene assigned.
- aflatoxin B1-exo-8,9-epoxide [cytosol] <-> aflatoxin B1-exo-8,9-epoxide [extracellular]. MAR08869, no gene assigned.
- estradiol-17beta [cytosol] <-> estradiol-17beta [extracellular]. MAR08870, no gene assigned.
- IV3NeuAc,III3Fuc-nLc4Cer [cytosol] <-> IV3NeuAc,III3Fuc-nLc4Cer [extracellular]. MAR08873, no gene assigned.
- globoside [cytosol] <-> globoside [extracellular]. MAR08878, no gene assigned.
- GD1beta [cytosol] <-> GD1beta [extracellular]. MAR08881, no gene assigned.
- GD1c [cytosol] <-> GD1c [extracellular]. MAR08883, no gene assigned.
- betaine [extracellular] + 2 Na+ [extracellular] -> betaine [cytosol] + 2 Na+ [cytosol]. MAR08889, encoded by SLC6A12.
- ATP [cytosol] + H2O [cytosol] + K+ [extracellular] -> ADP [cytosol] + H+ [cytosol] + K+ [cytosol] + Pi [cytosol]. MAR08892 (EC 3.6.3.10), encoded by (ATP4A and ATP4B) or (ATP12A and ATP4B).
- glycerate [cytosol] -> glycerate [extracellular]. MAR08893, no gene assigned.
- GP1calpha [cytosol] <-> GP1calpha [extracellular]. MAR08896, no gene assigned.
- GP1c [cytosol] <-> GP1c [extracellular]. MAR08898, no gene assigned.
- GQ1balpha [cytosol] <-> GQ1balpha [extracellular]. MAR08899, no gene assigned.
- GQ1b [cytosol] <-> GQ1b [extracellular]. MAR08901, no gene assigned.
- GT1a [cytosol] <-> GT1a [extracellular]. MAR08903, no gene assigned.
- 4-hydroxy-17beta-estradiol [cytosol] <-> 4-hydroxy-17beta-estradiol [extracellular]. MAR08905, no gene assigned.
- 4-hydroxyphenylacetate [cytosol] <-> 4-hydroxyphenylacetate [extracellular]. MAR08907, no gene assigned.
- lactose [Golgi apparatus] -> lactose [cytosol]. MAR08913, no gene assigned.
- lactose [cytosol] <-> lactose [lysosome]. MAR08763, no gene assigned.
- Na+ [extracellular] + NH3 [cytosol] -> Na+ [cytosol] + NH3 [extracellular]. MAR08925, encoded by SLC9A3 or SLC9A1 or SLC9A2.
- (1R,2S)-naphthalene 1,2-oxide [cytosol] <-> (1R,2S)-naphthalene 1,2-oxide [extracellular]. MAR08927, no gene assigned.
- progesterone [cytosol] <-> progesterone [extracellular]. MAR08931, no gene assigned.
- XTP [cytosol] <-> XTP [extracellular]. MAR09173, no gene assigned.
- itaconate [cytosol] <-> itaconate [extracellular]. MAR09175, no gene assigned.
- estriol [cytosol] <-> estriol [extracellular]. MAR09176, no gene assigned.
- D-arginine [cytosol] <-> D-arginine [extracellular]. MAR09182, no gene assigned.
- ADP-glucose [cytosol] <-> ADP-glucose [extracellular]. MAR09183, no gene assigned.
- ADP-mannose [cytosol] <-> ADP-mannose [extracellular]. MAR09184, no gene assigned.
- D-ribulose [cytosol] <-> D-ribulose [extracellular]. MAR09185, no gene assigned.
- glucose-1,6-bisphosphate [cytosol] <-> glucose-1,6-bisphosphate [extracellular]. MAR09187, no gene assigned.
- hyodeoxycholate [cytosol] <-> hyodeoxycholate [extracellular]. MAR09188, no gene assigned.
- glycodeoxycholate [cytosol] <-> glycodeoxycholate [extracellular]. MAR09189, no gene assigned.
- agmatine [cytosol] <-> agmatine [extracellular]. MAR09193, encoded by SLC22A2.
- Fe3+ [extracellular] -> Fe3+ [cytosol]. MAR09196, encoded by HEPH or SLC40A1.
- lipoic acid [extracellular] + 2 Na+ [extracellular] -> lipoic acid [cytosol] + 2 Na+ [cytosol]. MAR09608, encoded by SLC5A6.
- Na+ [extracellular] + succinate [extracellular] -> Na+ [cytosol] + succinate [cytosol]. MAR09610, encoded by SLC13A2.
- L-iduronic acid [cytosol] -> L-iduronic acid [extracellular]. MAR09636, no gene assigned.
- 5-deoxyadenosine [cytosol] <-> 5-deoxyadenosine [extracellular]. MAR09637, no gene assigned.
- 4-aminobutanal [cytosol] <-> 4-aminobutanal [extracellular]. MAR09638, no gene assigned.
- alloxan [cytosol] <-> alloxan [extracellular]. MAR09639, no gene assigned.
- sphingosine [cytosol] <-> sphingosine [extracellular]. MAR09641, no gene assigned.
- ADP-ribose-2-phosphate [cytosol] <-> ADP-ribose-2-phosphate [extracellular]. MAR09642, no gene assigned.
- G00040 [cytosol] <-> G00040 [extracellular]. MAR09643, no gene assigned.
- G00079 [cytosol] <-> G00079 [extracellular]. MAR09644, no gene assigned.
- G00082 [cytosol] <-> G00082 [extracellular]. MAR09645, no gene assigned.
- V3(NeuAc)2-Gb5Cer [cytosol] <-> V3(NeuAc)2-Gb5Cer [extracellular]. MAR09647, no gene assigned.
- G00086 [cytosol] <-> G00086 [extracellular]. MAR09651, no gene assigned.
- homovanillate [cytosol] -> homovanillate [extracellular]. MAR09652, no gene assigned.
- 4-hydroxyretinoic acid [cytosol] <-> 4-hydroxyretinoic acid [extracellular]. MAR09656, no gene assigned.
- 3-deoxy-D-glycero-D-galacto-2-nonulosonic acid [cytosol] <-> 3-deoxy-D-glycero-D-galacto-2-nonulosonic acid [extracellular]. MAR09657, no gene assigned.
- eumelanin [cytosol] <-> eumelanin [extracellular]. MAR09659, no gene assigned.
- dolichol [cytosol] -> dolichol [extracellular]. MAR09720, no gene assigned.
- glycogen [cytosol] <-> glycogen [extracellular]. MAR09728, no gene assigned.
- D-glucitol [cytosol] <-> D-glucitol [extracellular]. MAR04312, encoded by ARCN1 or COPE or COPA or COPB1 or COPG2 or COPG1 or COPB2.
- creatine-phosphate [mitochondria] -> creatine-phosphate [cytosol]. MAR08430, no gene assigned.
- creatine-phosphate [cytosol] <-> creatine-phosphate [extracellular]. Transport of Creatine Phosphate, Extracellular (Assumed Diffusion), no gene assigned.
- (S)-3-sulfolactate [mitochondria] -> (S)-3-sulfolactate [cytosol]. MAR08070, no gene assigned.
- (S)-3-sulfolactate [cytosol] -> (S)-3-sulfolactate [extracellular]. MAR08071, no gene assigned.
- SAM [cytosol] -> SAM [mitochondria]. MAR09015, encoded by SLC25A26. PMID 14674884.
- CDP [cytosol] -> CDP [mitochondria]. MAR09019, no gene assigned.
- FAD [cytosol] -> FAD [mitochondria]. MAR09020, encoded by SLC25A32. PMID 32166001.
- pentanoyl-CoA [cytosol] <-> pentanoyl-CoA [mitochondria]. MAR00166, no gene assigned.
- heptanoyl-CoA [cytosol] <-> heptanoyl-CoA [mitochondria]. MAR00172, no gene assigned.
- octanoyl-CoA [cytosol] <-> octanoyl-CoA [mitochondria]. MAR00175, no gene assigned.
- nonanoyl-CoA [cytosol] <-> nonanoyl-CoA [mitochondria]. MAR00178, no gene assigned.
- decanoyl-CoA [cytosol] <-> decanoyl-CoA [mitochondria]. MAR00182, no gene assigned.
- undecanoyl-CoA [cytosol] <-> undecanoyl-CoA [mitochondria]. MAR00185, no gene assigned.
- acyl-CoA pool [cytosol] -> acyl-CoA pool [mitochondria]. MAR00578, no gene assigned. PMID 1550861.
- CL pool [cytosol] <-> CL pool [mitochondria]. MAR00587, no gene assigned.
- 5(S)-HPETE [cytosol] <-> 5(S)-HPETE [mitochondria]. MAR00962, no gene assigned.
- 5-oxo-6-trans-LTB4 [cytosol] <-> 5-oxo-6-trans-LTB4 [mitochondria]. MAR01145, no gene assigned.
- 3-oxo-10(R)-hydroxy-octadeca-(6E,8E,12Z)-trienoate [cytosol] <-> 3-oxo-10(R)-hydroxy-octadeca-(6E,8E,12Z)-trienoate [mitochondria]. MAR01173, no gene assigned.
- 5-oxo-(6E)-12-epi-LTB4 [cytosol] <-> 5-oxo-(6E)-12-epi-LTB4 [mitochondria]. MAR01187, no gene assigned.
- 3-oxo-10(S)-hydroxy-octadeca-(6E,8E,12Z)-trienoate [cytosol] <-> 3-oxo-10(S)-hydroxy-octadeca-(6E,8E,12Z)-trienoate [mitochondria]. MAR01215, no gene assigned.
- 20-COOH-10,11-dihydro-LTB4 [cytosol] <-> 20-COOH-10,11-dihydro-LTB4 [mitochondria]. MAR01243, no gene assigned.
- 10,11-dihydro-LTB4-CoA [cytosol] -> 10,11-dihydro-LTB4-CoA [mitochondria]. MAR01267, no gene assigned.
- 10,11-dihydro-12-epi-LTB4 [cytosol] <-> 10,11-dihydro-12-epi-LTB4 [mitochondria]. MAR01284, no gene assigned.
- HMG-CoA [cytosol] <-> HMG-CoA [mitochondria]. MAR01572, no gene assigned.
- 5beta-cholestan-3alpha,7alpha,12alpha-triol [cytosol] <-> 5beta-cholestan-3alpha,7alpha,12alpha-triol [mitochondria]. MAR01602, no gene assigned. PMID 12543708.
- cholesterol-STAR [cytosol] <-> cholesterol-STAR [mitochondria]. MAR01925, no gene assigned.
- isocaproic-aldehyde [mitochondria] -> isocaproic-aldehyde [cytosol]. MAR01930, no gene assigned.
- isocaproic-aldehyde [cytosol] <-> isocaproic-aldehyde [extracellular]. MAR08100, no gene assigned.
- isocaproic-aldehyde [cytosol] <-> isocaproic-aldehyde [endoplasmic reticulum]. 4-Methylpentanal Transport, Endoplasmatic Reticulum, no gene assigned. PMID 8428987.
- pregnenolone [cytosol] <-> pregnenolone [mitochondria]. MAR01936, no gene assigned.
- 11-deoxycortisol [cytosol] -> 11-deoxycortisol [mitochondria]. MAR01994, no gene assigned. PMID 15583024.
- cortisol [cytosol] <-> cortisol [mitochondria]. MAR01997, no gene assigned.
- 11-deoxycorticosterone [cytosol] -> 11-deoxycorticosterone [mitochondria]. MAR02008, no gene assigned. PMID 15583024.
- aldosterone [mitochondria] -> aldosterone [cytosol]. MAR02012, no gene assigned.
- aldosterone [cytosol] <-> aldosterone [extracellular]. MAR02013, no gene assigned.
- estrone-2,3-quinone [cytosol] <-> estrone-2,3-quinone [mitochondria]. MAR02065, no gene assigned.
- estrone-3,4-quinone [cytosol] <-> estrone-3,4-quinone [mitochondria]. MAR02080, no gene assigned.
- 17beta-estradiol-3,4-quinone [cytosol] + H+ [inner mitochondria] -> 17beta-estradiol-3,4-quinone [mitochondria] + H+ [mitochondria]. MAR02094, no gene assigned.
- 17beta-estradiol-2,3-quinone [cytosol] <-> 17beta-estradiol-2,3-quinone [mitochondria]. MAR02105, no gene assigned.
- 2-methyl-3-oxopropanoate [cytosol] <-> 2-methyl-3-oxopropanoate [mitochondria]. MAR03762, no gene assigned.
- methylmalonate [cytosol] <-> methylmalonate [mitochondria]. MAR03789, no gene assigned.
- L-glutamate 5-semialdehyde [cytosol] <-> L-glutamate 5-semialdehyde [mitochondria]. MAR03818, no gene assigned.
- H2O2 [cytosol] <-> H2O2 [mitochondria]. MAR03946, no gene assigned.
- aminoacetone [mitochondria] -> aminoacetone [cytosol]. MAR03954, no gene assigned.
- aminoacetone [extracellular] <-> aminoacetone [cytosol]. Assumed Passive Diffusion into Extracellular Space, no gene assigned.
- thiamin-PP [cytosol] + H+ [inner mitochondria] -> H+ [mitochondria] + thiamin-PP [mitochondria]. MAR04205, no gene assigned.
- nicotinamide D-ribonucleotide [cytosol] <-> nicotinamide D-ribonucleotide [mitochondria]. MAR04266, no gene assigned.
- phenylacetaldehyde [cytosol] + H+ [inner mitochondria] -> H+ [mitochondria] + phenylacetaldehyde [mitochondria]. MAR04684, no gene assigned.
- phenylacetaldehyde [cytosol] <-> phenylacetaldehyde [mitochondria]. Intracellular Transport of Pacald, no gene assigned.
- pantetheine [cytosol] <-> pantetheine [mitochondria]. MAR04720, no gene assigned.
- N-pantothenoylcysteine [cytosol] <-> N-pantothenoylcysteine [mitochondria]. MAR04729, no gene assigned.
- protoporphyrinogen IX [cytosol] -> protoporphyrinogen IX [mitochondria]. MAR04754, encoded by ABCB6.
- protoporphyrin [cytosol] <-> protoporphyrin [mitochondria]. MAR04756, encoded by ABCB6.
- heme [cytosol] <-> heme [mitochondria]. MAR04760, encoded by ABCB6. PMID 17785948.
- GDP [cytosol] + GTP [mitochondria] <-> GDP [mitochondria] + GTP [cytosol]. MAR04843, encoded by ALDH3A1 or ALDH3B2 or ALDH1A3. PMID 11078702.
- dUMP [mitochondria] -> dUMP [cytosol]. MAR04850, no gene assigned. PMID 12657464, 14519855, 16194150.
- dUMP [cytosol] <-> dUMP [nucleus]. MAR07859, no gene assigned.
- malonate [cytosol] + Pi [mitochondria] -> malonate [mitochondria] + Pi [cytosol]. MAR04870, encoded by SLC25A10. PMID 14598172, 10585886, 4424886, 4441366, 5099217, 8329439.
- NH3 [cytosol] <-> NH3 [mitochondria]. MAR04874, no gene assigned. PMID 3888072.
- H2O [cytosol] <-> H2O [mitochondria]. MAR04888, encoded by AQP8. PMID 3888072, 4684694.
- O2 [cytosol] <-> O2 [mitochondria]. MAR04898, no gene assigned.
- ATP [cytosol] + Pi [mitochondria] -> ATP [mitochondria] + Pi [cytosol]. MAR04905, no gene assigned. PMID 8132483.
- CoA [cytosol] <-> CoA [mitochondria]. MAR04914, encoded by SLC25A16 or SLC25A42. PMID 14598172, 19429682.
- CO2 [cytosol] <-> CO2 [mitochondria]. MAR04922, no gene assigned. PMID 3888072, 911815.
- urea [cytosol] <-> urea [mitochondria]. MAR04951, encoded by AQP9. PMID 10505683, 10747366, 11546670, 12571750, 12856182, 8514890, 9124577.
- thymine [cytosol] -> thymine [mitochondria]. MAR04979, no gene assigned. PMID 12838422, 168203, 3728675, 8438778, 12006583, 14747464, 16595656, 17187757, 17279066, 6778226, 7479738, 7419607, 1260500.
- dGMP [mitochondria] -> dGMP [cytosol]. MAR04998, no gene assigned.
- dGMP [cytosol] <-> dGMP [lysosome]. MAR08492, no gene assigned.
- dGMP [cytosol] <-> dGMP [nucleus]. MAR13085, no gene assigned.
- dihydrothymine [mitochondria] -> dihydrothymine [cytosol]. MAR05014, no gene assigned. PMID 1260500.
- dihydrothymine [cytosol] + Na+ [cytosol] <-> Na+ [extracellular] + dihydrothymine [extracellular]. Transport of 5, 6-Dihydrothymine, Sodium Symport (EC 3.1.1.4), no gene assigned.
- dihydrothymine [cytosol] <-> dihydrothymine [extracellular]. Transport of 5, 6-Dihydrothymine, Diffusion (EC 3.1.1.4), no gene assigned.
- NH4+ [cytosol] <-> NH4+ [mitochondria]. MAR05022, encoded by RHAG or RHBG or RHCG.
- guanosine [mitochondria] -> guanosine [cytosol]. MAR05036, encoded by SLC29A1. PMID 12838422, 12006583, 14747464, 16595656, 17187757, 17279066, 7479738.
- guanosine [cytosol] <-> guanosine [extracellular]. MAR05037, encoded by SLC29A1 or SLC29A2. PMID 12838422, 12006583, 14747464, 16595656, 17187757, 17279066, 7479738.
- guanosine [extracellular] + Na+ [extracellular] -> guanosine [cytosol] + Na+ [cytosol]. MAR05129, encoded by SLC28A2 or SLC28A3. PMID 12856181, 10772724.
- guanosine [cytosol] <-> guanosine [lysosome]. MAR07729, encoded by SLC29A3.
- guanosine [extracellular] + H+ [extracellular] <-> guanosine [cytosol] + H+ [cytosol]. Guanosine Transport in via Proton Symport Reversible, encoded by SLC28A3.
- guanosine [extracellular] + 2 Na+ [extracellular] -> guanosine [cytosol] + 2 Na+ [cytosol]. MAR06360, encoded by SLC28A3. PMID 12856181.
- Pi [cytosol] + H+ [inner mitochondria] -> H+ [mitochondria] + Pi [mitochondria]. MAR05043, encoded by SLC25A3. PMID 14598172, 18406340, 2670944, 8132483.
- mitoApo-[ACP] [cytosol] -> mitoApo-[ACP] [mitochondria]. MAR05222, no gene assigned.
- mitothioredoxin [cytosol] -> mitothioredoxin [mitochondria]. MAR05223, no gene assigned.
- STAR [mitochondria] -> STAR [cytosol]. MAR05225, no gene assigned.
- STAR [cytosol] -> STAR [lysosome]. MAR05224, no gene assigned.
- apocytochrome-C [cytosol] <-> apocytochrome-C [mitochondria]. MAR05227, no gene assigned.
- dTMP [cytosol] <-> dTMP [mitochondria]. MAR05304, no gene assigned. PMID 17124168.
- propanoyl-CoA [cytosol] <-> propanoyl-CoA [mitochondria]. MAR05361, no gene assigned.
- ADP [cytosol] + ATP [mitochondria] <-> ADP [mitochondria] + ATP [cytosol]. ATP:ADP phosphatransferase, encoded by SLC25A5 or SLC25A4 or SLC25A6. PMID 1459, 18406340, 8132483, 14598172.
- ATP [mitochondria] + dATP [cytosol] -> ATP [cytosol] + dATP [mitochondria]. MAR06338, encoded by SLC25A19. PMID 14598172.
- ATP [mitochondria] + dGTP [cytosol] -> ATP [cytosol] + dGTP [mitochondria]. MAR06339, encoded by SLC25A19. PMID 14598172.
- ATP [mitochondria] + dUTP [cytosol] -> ATP [cytosol] + dUTP [mitochondria]. MAR06340, encoded by SLC25A19. PMID 14598172.
- ADP [mitochondria] + dATP [cytosol] -> ADP [cytosol] + dATP [mitochondria]. MAR06341, encoded by SLC25A19. PMID 14598172.
- ADP [mitochondria] + dGTP [cytosol] -> ADP [cytosol] + dGTP [mitochondria]. MAR06342, encoded by SLC25A19. PMID 14598172.
- ADP [mitochondria] + dUTP [cytosol] -> ADP [cytosol] + dUTP [mitochondria]. MAR06343, encoded by SLC25A19. PMID 14598172.
- dihydrolipoamide [cytosol] + H+ [inner mitochondria] -> dihydrolipoamide [mitochondria] + H+ [mitochondria]. MAR06408, no gene assigned.
- 3-carboxy-alpha-chromanol [cytosol] <-> 3-carboxy-alpha-chromanol [mitochondria]. MAR06438, no gene assigned.
- gamma-carboxyethyl-hydroxychroman [mitochondria] -> gamma-carboxyethyl-hydroxychroman [cytosol]. MAR06454, no gene assigned.
- 5-carboxy-gamma-chromanol [mitochondria] + H+ [mitochondria] -> 5-carboxy-gamma-chromanol [cytosol] + H+ [cytosol]. MAR06455, no gene assigned.
- 13-carboxy-gamma-tocopherol [cytosol] -> 13-carboxy-gamma-tocopherol [mitochondria]. MAR06469, no gene assigned.
- FAD [mitochondria] + FADH2 [cytosol] <-> FAD [cytosol] + FADH2 [mitochondria]. MAR06513, no gene assigned.

Subsystem: Transport reactions